De Novo Triacylglycerol Biosynthesis TG(i-24:0/21:0/i-22:0) (SMP0042768, PW043672)

Organism: Homo sapiens
Category: Metabolic

Description:
A triglyceride (TG, triacylglycerol, TAG, or triacylglyceride) is an ester derived from glycerol and three fatty acids. Triglycerides are the main constituents of body fat in humans and other animals, as well as vegetable fat. They are also present in the blood to enable the bidirectional transference of adipose fat and blood glucose from the liver, and are a major component of human skin oils. (Wikipedia) De novo biosynthesis of triglycerides is also known as the phosphatidic acid pathway, and it is mainly associated with the liver and adipose tissue. All membrane-localized enzymes are coloured dark green in the image. First, dihydroxyacetone phosphate (or glycerone phosphate) from glycolysis is used by the cytosolic enzyme glycerol-3-phosphate dehydrogenase [NAD(+)] to synthesize sn-glycerol 3-phosphate. Second, the mitochondrial outer membrane enzyme glycerol-3-phosphate acyltransferase esterifies an acyl-group to the sn-1 position of sn-glycerol 3-phosphate to form 1-acyl-sn-glycerol 3-phosphate (lysophosphatidic acid or LPA). The next three steps are localized to the endoplasmic reticulum membrane. The enzyme 1-acyl-sn-glycerol-3-phosphate acyltransferase converts LPA into phosphatidic acid (1,2-diacyl-sn-glycerol 3-phosphate) by esterifying an acyl-group to the sn-2 position of the glycerol backbone. Next, magnesium-dependent phosphatidate phosphatase catalyzes the conversion of phosphatidic acid into diacylglycerol. Last, the enzyme diacylglycerol O-acyltransferase synthesizes triacylglycerol from diacylglycerol and a fatty acyl-CoA.

Reactions:
1. NADH + Dihydroxyacetone phosphate + Hydrogen Ion => NAD + Glycerol 3-phosphate; catalyst: Glycerol-3-phosphate dehydrogenase [NAD(+)], cytoplasmic (GPD1)
2. Isotetracosanoyl-CoA + Glycerol 3-phosphate => Coenzyme A + LPA(i-24:0/0:0); catalyst: Glycerol-3-phosphate acyltransferase 1, mitochondrial (GPAM)
3. Heneicosanoyl-CoA + LPA(i-24:0/0:0) => Coenzyme A + PA(i-24:0/21:0); catalyst: 1-acyl-sn-glycerol-3-phosphate acyltransferase alpha (AGPAT1)
4. Water + PA(i-24:0/21:0) => DG(i-24:0/21:0/0:0) + Phosphate; catalyst: Phosphatidate phosphatase LPIN1 (LPIN1)
5. DG(i-24:0/21:0/0:0) + Isodocosanoyl-CoA => Coenzyme A + TG(i-24:0/21:0/i-22:0); catalyst: Diacylglycerol O-acyltransferase 1 (DGAT1)

Linked pathways:
Glycolysis via Dihydroxyacetone phosphate

Proteins:
Glycerol-3-phosphate acyltransferase 1, mitochondrial (GPAM, Q9HCL2); Glycerol-3-phosphate dehydrogenase [NAD(+)], cytoplasmic (GPD1, P21695); 1-acyl-sn-glycerol-3-phosphate acyltransferase alpha (AGPAT1, Q99943); Diacylglycerol O-acyltransferase 1 (DGAT1, O75907); Phosphatidate phosphatase LPIN1 (LPIN1, Q14693)

Metabolites:
Coenzyme A; DG(i-24:0/21:0/0:0); Dihydroxyacetone phosphate; Glycerol 3-phosphate; Heneicosanoyl-CoA; Hydrogen Ion; Isodocosanoyl-CoA; Isotetracosanoyl-CoA; LPA(i-24:0/0:0); NAD; NADH; PA(i-24:0/21:0); Phosphate; TG(i-24:0/21:0/i-22:0); Water

References:
PMID 18238778, PMID 21873652, PMID 16214399, PMID 8944226, PMID 24549054, PMID 7772607, PMID 14702039, PMID 17974005